One subsystem of Path2Models BMID000000140380, a genome-scale metabolic model of Prochlorococcus marinus (strain MIT 9211): 62 reactions and 49 genes.
The model assigns no subsystems; reactions are grouped by the KEGG pathway of their KEGG reaction, so a group may be only a fragment of its pathway. Arrows are two-way because the pipeline did not curate directions.

- reduced ferredoxin + biliverdin(2-) <-> oxidized ferredoxin + 15,16-dihydrobiliverdin in the intracellular. 15,16-dihydrobiliverdin:ferredoxin oxidoreductase (EC 1.3.7.2), encoded by P9211_17141.
- reduced ferredoxin + 15,16-dihydrobiliverdin <-> oxidized ferredoxin + (3Z)-Phycoerythrobilin in the intracellular. (3Z)-phycoerythrobilin:ferredoxin oxidoreductase (EC 1.3.7.3), encoded by P9211_17131.
- reduced ferredoxin + biliverdin(2-) <-> oxidized ferredoxin + (3Z)-Phycocyanobilin in the intracellular. (3Z)-phycocyanobilin:ferredoxin oxidoreductase (EC 1.3.7.5), encoded by P9211_10161.
- reduced ferredoxin + 2 ATP + chlorophyllide a <-> oxidized ferredoxin + 2 ADP + 2 phosphate + monovinyl protochlorophyllide a in the intracellular. ATP-dependent ferredoxin:protochlorophyllide-a 7,8-oxidoreductase (EC 1.3.7.7), encoded by P9211_05451 or P9211_05461 or P9211_05471 or P9211_05441 or P9211_07421 or P9211_14681.
- H(+) + NADPH + monovinyl protochlorophyllide a <-> NADP(+) + chlorophyllide a in the intracellular. Chlorophyllide-a:NADP+ 7,8-oxidoreductase (EC 1.3.1.33), encoded by P9211_05441 or P9211_07421 or P9211_14681 or P9211_05451 or P9211_05461 or P9211_05471.
- H(+) + diphosphate(3-) + chlorophyll a <-> H(+) + chlorophyllide a + Phytyl diphosphate in the intracellular. chlorophyllide-a:phytyl-diphosphate phytyltransferase (EC 2.5.1.62, 3.1.1.14), encoded by P9211_04241.
- H2O + chlorophyll a <-> H(+) + phytol + chlorophyllide a in the intracellular. chlorophyll chlorophyllidohydrolase (EC 3.1.1.14), encoded by P9211_04241.
- H(+) + phytol + chlorophyllide b <-> chlorophyll b + H2O in the intracellular. chlorophyll chlorophyllidohydrolase (EC 3.1.1.14), encoded by P9211_04241.
- H(+) + chlorophyll b + diphosphate(3-) <-> H(+) + Phytyl diphosphate + chlorophyllide b in the intracellular. chlorophyllide-b:phytyl-diphosphate phytyltransferase (EC 2.5.1.-, 2.5.1.62), encoded by P9211_04241.
- 2 H2O + NADP(+) + divinyl protochlorophyllide a <-> H(+) + dioxygen + NADPH + 131-oxo-magnesium-protoporphyrin IX 13-monomethyl ester in the intracellular. magnesium-protoporphyrin-IX 13-monomethyl ester,NADPH:oxygen oxidoreductase (hydroxylating) (EC 1.14.13.81), encoded by P9211_09191.
- 2 H2O + NADP(+) + 131-oxo-magnesium-protoporphyrin IX 13-monomethyl ester <-> H(+) + dioxygen + NADPH + 131-hydroxy-magnesium-protoporphyrin IX 13-monomethyl ester in the intracellular. magnesium-protoporphyrin-IX 13-monomethyl ester,NADPH:oxygen oxidoreductase (hydroxylating) (EC 1.14.13.81), encoded by P9211_09191.
- H2O + NADP(+) + 131-hydroxy-magnesium-protoporphyrin IX 13-monomethyl ester <-> H(+) + dioxygen + NADPH + magnesium-protoporphyrin IX 13-monomethyl ester in the intracellular. magnesium-protoporphyrin-IX 13-monomethyl ester,NADPH:oxygen oxidoreductase (hydroxylating) (EC 1.14.13.81), encoded by P9211_09191.
- S-adenosyl-L-homocysteine + magnesium-protoporphyrin IX 13-monomethyl ester <-> S-adenosyl-L-methionine + Mg-protoporphyrin in the intracellular. S-adenosyl-L-methionine:magnesium-protoporphyrin-IX O-methyltransferase (EC 2.1.1.11), encoded by P9211_01861.
- 2 CO(2) + 2 5'-deoxyadenosine + protoporphyrinogen(2-) + 2 L-methionine zwitterion <-> 2 S-adenosyl-L-methionine + coproporphyrinogen III(4-) in the intracellular. coproporphyrinogen-III:S-adenosyl-L-methionine oxidoreductase(decarboxylating) (EC 1.3.99.22), encoded by P9211_13591 or P9211_17021.
- H(+) + 2 S-adenosyl-L-homocysteine + dihydrosirohydrochlorin <-> 2 S-adenosyl-L-methionine + uroporphyrinogen III(8-) in the intracellular. S-adenosyl-L-methionine:uroporphyrin-III C-methyltransferase (EC 2.1.1.107), encoded by P9211_18271.
- H(+) + S-adenosyl-L-homocysteine + cobalt-factor III <-> S-adenosyl-L-methionine + cobalt-sirohydrochlorin in the intracellular. S-adenosyl-L-methionine:cobalt-factor-II C20-methyltransferase (EC 2.1.1.151), encoded by P9211_03851.
- S-adenosyl-L-homocysteine + cobalt-precorrin 4 <-> S-adenosyl-L-methionine + cobalt-precorrin 3 in the intracellular. R05809 (EC 2.1.1.131), encoded by P9211_16381.
- H(+) + S-adenosyl-L-homocysteine + cobalt-precorrin 5 <-> S-adenosyl-L-methionine + cobalt-precorrin 4 in the intracellular. cobalt-precorrin-4 methyltransferase (EC 2.1.1.133), encoded by P9211_04601.
- H(+) + precorrin-3A(7-) + S-adenosyl-L-homocysteine <-> S-adenosyl-L-methionine + dihydrosirohydrochlorin in the intracellular. S-adenosyl-L-methionine:precorrin-4 C20-methyltransferase (EC 2.1.1.130), encoded by P9211_03851.
- 2 H(+) + precorrin-4(8-) + S-adenosyl-L-homocysteine <-> precorrin-3B(7-) + S-adenosyl-L-methionine in the intracellular. S-adenosyl-L-methionine:precorrin-3B C17-methyltransferase (EC 2.1.1.131), encoded by P9211_16381.
- H(+) + precorrin-5(8-) + S-adenosyl-L-homocysteine <-> precorrin-4(8-) + S-adenosyl-L-methionine in the intracellular. S-adenosyl-L-methionine:precorrin-4 C11 methyltransferase (EC 2.1.1.133), encoded by P9211_04601.
- 2 H(+) + CO(2) + precorrin-8X(7-) + 2 S-adenosyl-L-homocysteine <-> 2 S-adenosyl-L-methionine + precorrin-6B in the intracellular. S-Adenosyl-L-methionine:1-precorrin-6Y C5,15-methyltransferase (C-12-decarboxylating) (EC 2.1.1.132), encoded by P9211_13121.
- 2 H(+) + S-adenosyl-L-homocysteine + cobalt-precorrin-6A <-> S-adenosyl-L-methionine + Cobalt-precorrin 5B in the intracellular. S-adenosyl-L-methionine:cobalt-precorrin-5B (C1)-methyltransferase (EC 2.1.1.195), encoded by P9211_00361.
- H(+) + acetaldehyde + Cobalt-precorrin 5B <-> 2 H(+) + H2O + cobalt-precorrin 5 in the intracellular. cobalt-precorrin 5A acylhydrolase (EC 3.7.1.12), encoded by P9211_16381.
- H(+) + H(+) + precorrin-6A + NADPH <-> NADP(+) + precorrin-6B in the intracellular. precorrin-6Y:NADP+ oxidoreductase (EC 1.3.1.54), encoded by P9211_05031 or P9211_05041.
- H(+) + NADPH + divinyl protochlorophyllide a <-> Divinyl chlorophyllide a + NADP(+) in the intracellular. chlorophyllide-a:NADP+ 7,8-oxidoreductase (EC 1.3.1.33), encoded by P9211_05441 or P9211_07421 or P9211_14681.
- H(+) + NADPH + L-glutamyl-tRNA(Glu) <-> (S)-4-amino-5-oxopentanoic acid zwitterion + NADP(+) + tRNA(Glu) in the intracellular. L-glutamate-semialdehyde: NADP+ oxidoreductase(L-glutamyl-tRNA(Glu)-forming) (EC 1.2.1.70), encoded by P9211_09941.
- 5-aminolevulinate <-> (S)-4-amino-5-oxopentanoic acid zwitterion in the intracellular. (S)-4-Amino-5-oxopentanoate 4,5-aminomutase (EC 5.4.3.8), encoded by P9211_04841.
- H(+) + cobalt-precorrin-6A + NADPH <-> NADP(+) + cobalt-dihydro-precorrin 6 in the intracellular. R05812 (EC 1.3.1.54), encoded by P9211_05031 or P9211_05041.
- 3 H(+) + H(+) + Geranylgeranyl diphosphate + 3 NADPH + Bacteriochlorophyllide a <-> diphosphate(3-) + bacteriochlorophyll a + 3 NADP(+) in the intracellular. R09058, encoded by P9211_04241 or P9211_10031.
- 3 H(+) + Bacteriochlorophyllide b + Geranylgeranyl diphosphate + 3 NADPH <-> diphosphate(3-) + 3 NADP(+) + Bacterio-chlorophyll b in the intracellular. R09057, encoded by P9211_04241 or P9211_10031.
- H2O + heme b + Farnesyl diphosphate <-> diphosphate(3-) + ferroheme o in the intracellular. protoheme IX farnesyltransferase (EC 2.5.1.-), encoded by P9211_04461.
- ferroheme o <-> heme a in the intracellular. R07412, encoded by P9211_04451.
- ATP + L-glutamate + tRNA(Glu) <-> diphosphate(3-) + AMP + L-glutamyl-tRNA(Glu) in the intracellular. L-glutamate:tRNA(Glu) ligase (AMP-forming) (EC 6.1.1.17, 6.1.1.24), encoded by P9211_04741 or P9211_13731.
- H(+) + GTP + adenosylcobinamide phosphate(1-) <-> diphosphate(3-) + adenosylcobinamide-GDP in the intracellular. R05222 (EC 2.7.7.62), encoded by P9211_09011.
- H(+) + GMP(3-) + adenosylcobalamin <-> adenosylcobinamide-GDP + alpha-ribazole in the intracellular. R05223 (EC 2.7.8.26), encoded by P9211_02971.
- H(+) + cobalt-sirohydrochlorin <-> Co(2+) + sirohydrochlorin in the intracellular. sirohydrochlorin cobalt-lyase (EC 4.99.1.3), encoded by P9211_07571.
- H2O + ATP + Co(2+) + hydrogenobyrinate a,c-diamide <-> 3 H(+) + ADP + phosphate + cob(II)yrinic acid a,c diamide(4-) in the intracellular. hydrogenobyrinic-acid-a,c-diamide:cobalt cobalt-ligase (ADP-forming) (EC 6.6.1.2), encoded by P9211_08851.
- 2 H(+) + 2 ADP + 2 L-glutamate + 2 phosphate + cob(II)yrinic acid a,c diamide(4-) <-> cob(II)yrinate(6-) + 2 H2O + 2 ATP + 2 L-glutamine zwitterion in the intracellular. cobyrinate:L-glutamine amido-ligase (ADP-forming) (EC 6.3.5.11), encoded by P9211_11161.
- cob(II)yrinate(6-) <-> cobalt-precorrin-8X in the intracellular. R05814 (EC 5.4.1.2), encoded by P9211_17721.
- 2 H2O + 2 ATP + 2 L-glutamine zwitterion + hydrogenobyrinate <-> 2 H(+) + 2 ADP + 2 L-glutamate + 2 phosphate + hydrogenobyrinate a,c-diamide in the intracellular. R05224 (EC 6.3.5.9), encoded by P9211_11161.
- 4 H(+) + 4 ADP + adenosylcobyrate + 4 L-glutamate + 4 phosphate <-> adenosylcob(III)yrinate a,c-diamide + 4 H2O + 4 ATP + 4 L-glutamine zwitterion in the intracellular. R05225 (EC 6.3.5.10), encoded by P9211_12371.
- H(+) + ATP + Cob(I)yrinate a,c diamide <-> adenosylcob(III)yrinate a,c-diamide + triphosphate(4-) in the intracellular. ATP:cob(I)yrinic acid-a,c-diamide Cobeta-adenosyltransferase (EC 2.5.1.17), encoded by P9211_02701 or P9211_05261 or P9211_16901.
- H(+) + cob(I)inamide + ATP <-> triphosphate(4-) + adenosylcobinamide in the intracellular. ATP:cobinamide Cobeta-adenosyltransferase (EC 2.5.1.17), encoded by P9211_02701 or P9211_05261 or P9211_16901.
- H(+) + ADP + adenosylcobinamide phosphate(1-) <-> ATP + adenosylcobinamide in the intracellular. R05221 (EC 2.7.1.156), encoded by P9211_09011.
- H(+) + GTP + adenosylcobinamide <-> H(+) + GDP(2-) + adenosylcobinamide phosphate(1-) in the intracellular. R06558 (EC 2.7.1.156), encoded by P9211_09011.
- H(+) + ADP + adenosylcobinamide phosphate(1-) + phosphate <-> (R)-1-ammoniopropan-2-yl phosphate(1-) + ATP + adenosylcobyrate in the intracellular. adenosylcobyric acid:(R)-1-aminopropan-2-yl phosphate ligase (EC 6.3.1.10), encoded by P9211_13641.
- H(+) + adenosylcobinamide + ADP + phosphate <-> (2R)-2-hydroxypropylammonium + ATP + adenosylcobyrate in the intracellular. adenosylcobyric acid:(R)-1-aminopropan-2-ol ligase (ADP-forming) (EC 6.3.1.10), encoded by P9211_13641.
- H2O + adenosylcobinamide <-> (2R)-2-hydroxypropylammonium + adenosylcobyrate in the intracellular. adenosylcobinamide amidohydrolase (EC 3.5.1.90), encoded by P9211_13641.
- 4 H(+) + uroporphyrinogen III(8-) <-> 4 CO(2) + coproporphyrinogen III(4-) in the intracellular. Uroporphyrinogen-III carboxy-lyase (EC 4.1.1.37), encoded by P9211_10691.
- 2 H(+) + dioxygen + coproporphyrinogen III(4-) <-> 2 CO(2) + 2 H2O + protoporphyrinogen(2-) in the intracellular. Coproporphyrinogen:oxygen oxidoreductase(decarboxylating) (EC 1.3.3.3), encoded by P9211_17021 or P9211_13591.
- 4 H(+) + uroporphyrinogen I <-> 4 CO(2) + coproporphyrinogen I in the intracellular. Uroporphyrinogen I carboxy-lyase (EC 4.1.1.37), encoded by P9211_10691.
- H2O + uroporphyrinogen III(8-) <-> preuroporphyrinogen(8-) in the intracellular. Hydroxymethylbilane hydro-lyase(cyclizing) (EC 4.2.1.75), encoded by P9211_01291.
- H2O + 4 porphobilinogen(1-) <-> 4 NH4(+) + preuroporphyrinogen(8-) in the intracellular. porphobilinogen:(4-[2-carboxyethyl]-3-[carboxymethyl]pyrrol-2-yl)methyltransferase (hydrolysing) (EC 2.5.1.61, 4.2.1.24, 4.3.1.8), encoded by P9211_04951.
- H2O + ATP + Mg(2+) + Protoporphyrin <-> 3 H(+) + ADP + phosphate + Mg-protoporphyrin in the intracellular. Magnesium-protoporphyrin IX chelatase (EC 6.6.1.1), encoded by P9211_03141 or P9211_09361 or P9211_11361.
- H2O + an oxidized electron acceptor + magnesium-protoporphyrin IX 13-monomethyl ester <-> AH2 + 131-hydroxy-magnesium-protoporphyrin IX 13-monomethyl ester in the intracellular. R06268, encoded by P9211_09191.
- AH2 + 131-oxo-magnesium-protoporphyrin IX 13-monomethyl ester <-> an oxidized electron acceptor + 131-hydroxy-magnesium-protoporphyrin IX 13-monomethyl ester in the intracellular. R06269, encoded by P9211_09191.
- AH2 + divinyl protochlorophyllide a <-> an oxidized electron acceptor + 131-oxo-magnesium-protoporphyrin IX 13-monomethyl ester in the intracellular. R06270, encoded by P9211_09191.
- Fe(3+) + 3 H2O + carbon monoxide(1+) + biliverdin(2-) + FAD + globin <-> FADH2 + 3 dioxygen + hemoglobin in the intracellular. Hemoglobin:oxygen oxidoreductase (alpha-methylene-oxydizing, hydroxylating) (EC 1.14.99.3), encoded by P9211_17151.
- 2 H(+) + heme b <-> Fe(2+) + Protoporphyrin in the intracellular. protoheme ferro-lyase (protoporphyrin-forming) (EC 4.99.1.1), encoded by P9211_05281.
- H(+) + 2 H2O + porphobilinogen(1-) <-> 2 5-aminolevulinate in the intracellular. 5-aminolevulinate hydro-lyase (adding 5-aminolevulinate and cyclizing; porphobilinogen-forming) (EC 4.2.1.24), encoded by P9211_02361.
- H(+) + precorrin-8X(7-) <-> hydrogenobyrinate in the intracellular. Precorrin 8X 11,12-methylmutase (EC 5.4.1.2), encoded by P9211_17721.

Subsystem: Porphyrin and chlorophyll metabolism